Lysine degradation in Helicobacter pylori (strain 52)
Subsystem of Path2Models BMID000000142835, a genome-scale metabolic model of Helicobacter pylori (strain 52). It holds 1 reaction and 1 gene.
The model assigns no subsystems; reactions are grouped by the KEGG pathway of their KEGG reaction, so a group may be only a fragment of its pathway. Arrows are two-way because the pipeline did not curate directions.

reaction | equation | compartment | EC | gene rule | PMID
Acetyl-CoA:acetyl-CoA C-acetyltransferase | CoA + acetoacetyl-CoA(4-) <=> 2 acetyl-CoA(4-) | intracellular | 2.3.1.16, 2.3.1.9 | HPKB_0657 | -